A KEGG organism pathway
Organism: Nocardioides sp. QY071 (Prokaryotes > Bacteria > Actinomycetota > Nocardioides)
Projected from a reference pathway through KEGG orthologs, so not all of it need apply to this organism.
Only part of this genome's gene assignments is listed here.

[Reactions]
- D-Arginine => D-Ornithine. D-Arginine + H2O <=> D-Ornithine + Urea (R02458, EC 3.5.3.10). Catalysed by guanidinobutyrase / D-arginase: speB (QI633_10055), speB (QI633_15090).
- L-Alanine <=> D-Alanine (R00401, EC 5.1.1.1). Catalysed by alanine racemase: alr (QI633_05125), alr (QI633_26460).
- D-Alanine => D-Alanyl-D-alanine. ATP + 2 D-Alanine <=> ADP + Orthophosphate + D-Alanyl-D-alanine (R01150, EC 6.3.2.4). Catalysed by D-alanine-D-alanine ligase: QI633_07960.
- D-Glutamine => D-Glutamate. D-Glutamine + H2O <=> D-Glutamate + Ammonia (R01579, EC 3.5.1.2). Catalysed by phosphoribosylformylglycinamidine synthase subunit PurQ / glutaminase: purQ (QI633_22895).
- D-Glutamate => UDP-N-acetylmuramoyl-L-alanyl-D-glutamate. ATP + UDP-N-acetylmuramoyl-L-alanine + D-Glutamate <=> ADP + Orthophosphate + UDP-N-acetylmuramoyl-L-alanyl-D-glutamate (R02783, EC 6.3.2.9). Catalysed by UDP-N-acetylmuramoylalanine--D-glutamate ligase: murD (QI633_15475).
- L-Glutamate <=> D-Glutamate (R00260, EC 5.1.1.3). Catalysed by glutamate racemase: murI (QI633_19525).
- LL-2,6-Diaminoheptanedioate <=> meso-2,6-Diaminoheptanedioate (R02735, EC 5.1.1.7). Catalysed by diaminopimelate epimerase: dapF (QI633_21535).
- meso-2,6-Diaminoheptanedioate => L-Lysine. meso-2,6-Diaminoheptanedioate <=> L-Lysine + CO2 (R00451, EC 4.1.1.20). Catalysed by diaminopimelate decarboxylase: lysA (QI633_16435).

This pathway is D-Amino acid metabolism - Nocardioides sp. QY071.
KEGG pathway nocq00470
Class: Metabolism > Metabolism of other amino acids
